(5Z)-dodecenoate biosynthesis II in Edwardsiella tarda
Subsystem of Generated by homology with MetaCyc database (JunGeng/Microbiota-D3), a genome-scale metabolic model of Edwardsiella tarda. It holds 3 reactions and 3 genes.

1. trans-2-decenoyl-ACP isomerase;(2E)-dec-2-enoyl-[acp] isomerase;trans-2-decenoyl-[acyl-carrier-protein] isomerase;trans-2-decenoyl-[acyl-carrier protein] isomerase (5.3.3.14-RXN), EC 5.3.3.14
   O-(S-2E-decenoylpantetheine-4'-phosphoryl)-L-serine residue ⇌ Cis-delta-3-decenoyl-ACPs  (system)
   Genes: fabA [WP_005284391.1]

2. 3-oxo-cis-Delta5-dodecenoyl-[acp] reductase (RXN0-2142), EC 1.1.1.100
   NADPH + H+ + O-[S-3-oxo-(5Z-dodecenoylpantetheine)-4'-phosphoryl]-L-serine residue → NADP+ + O-[S-(3R)-hydroxy-(5Z)-dodecenoylpantetheine-4'-phosphoryl]-L-serine residue  (system)
   Genes: fabG [WP_005287291.1]

3. 3-hydroxy cis Delta5-dodecenoyl-[acp] dehydratase (RXN0-2144), EC 4.2.1.59
   O-[S-(3R)-hydroxy-(5Z)-dodecenoylpantetheine-4'-phosphoryl]-L-serine residue → O-[S-(2E,5Z-dodecadienoylpantetheine)-4'-phosphoryl]-L-serine residue + H2O  (system)
   Genes: fabZ [WP_005282947.1]

Genes: fabZ, fabA, fabG